A KEGG organism pathway
Organism: Zophobihabitans entericus (Prokaryotes > Bacteria > other Gammaproteobacteria > Zophobihabitans)
The steps and any description are KEGG's general ones. This genome's genes are matched to them by orthology.

## Reactions
  2-Hydroxymuconate <=> gamma-Oxalocrotonate (R03966, EC 5.3.2.6). Catalysed by 4-oxalocrotonate tautomerase: IPMB12_05590.
  Acetaldehyde => Acetyl-CoA. Acetaldehyde + CoA + NAD+ <=> Acetyl-CoA + NADH + H+ (R00228, EC 1.2.1.10). Catalysed by acetaldehyde dehydrogenase / alcohol dehydrogenase: adhE (IPMB12_03430).
  2-Hydroxy-5-methyl-cis,cis-muconate <=> 2-Oxo-5-methyl-cis-muconate (R05389, EC 5.3.2.6). Catalysed by 4-oxalocrotonate tautomerase: IPMB12_05590.
  5-Carboxymethyl-2-hydroxymuconate <=> 5-Carboxy-2-oxohept-3-enedioate (R04379, EC 5.3.3.10). Catalysed by 5-carboxymethyl-2-hydroxymuconate isomerase: IPMB12_08370.
  Phenol => 4-Hydroxybenzoate. 4-Hydroxybenzoate <=> Phenol + CO2 (R01238, EC 4.1.1.61). Catalysed by flavin prenyltransferase: IPMB12_02430.
  1-Hydroxymethylnaphthalene => 1-Naphthaldehyde. 1-Hydroxymethylnaphthalene + NAD+ <=> 1-Naphthaldehyde + NADH + H+ (R06917, EC 1.1.1.1). Catalysed by acetaldehyde dehydrogenase / alcohol dehydrogenase: adhE.
  (2-Naphthyl)methanol => 2-Naphthaldehyde. (2-Naphthyl)methanol + NAD+ <=> 2-Naphthaldehyde + NADH + H+ (R06927, EC 1.1.1.1). Catalysed by acetaldehyde dehydrogenase / alcohol dehydrogenase: adhE.

The pathway described above: Degradation of aromatic compounds - Zophobihabitans entericus
KEGG pathway orb01220
Class: Pathway map

Microorganisms are known to be capable of degrading diverse chemical substances including man-made chemicals in the environment that are mostly aromatic compounds. This diagram illustrates combination patterns of reaction modules for biodegradation of aromatic compounds, consisting of three main types of ring dihydroxylation modules, followed by meta- or ortho-cleavage modules, together with an optional preprocessing module for converting methyl group to carboxyl group on the aromatic ring.
